Amino sugar and nucleotide sugar metabolism in an organism or community that the file does not name
Subsystem of bin44.fa_assembly.RAST.mdl (vicru93/Community-scale-metabolic-modelling-in-AD), a genome-scale metabolic model of an organism or community that the file does not name. It holds 6 reactions and 12 genes.
The model file names no subsystems; reactions are grouped by the subsystem or pathway that their identifiers have in BiGG, VMH, KEGG or MetaCyc, so a group may be only a fragment of its pathway.

- H2O + N-Acetyl-D-glucosamine 6-phosphate ⇌ Acetate + D-Glucosamine phosphate in the cytosol. N-Acetyl-D-glucosamine-6-phosphate amidohydrolase (EC 3.5.1.25), encoded by bin44.fa_assembly.RAST.CDS.2276_mRNA and bin44.fa_assembly.RAST.CDS.2276.
- D-Glucosamine1-phosphate ⇌ D-Glucosamine phosphate in the cytosol. D-Glucosamine 1-phosphate 1,6-phosphomutase (EC 5.4.2.10), encoded by bin44.fa_assembly.RAST.CDS.2051_mRNA and bin44.fa_assembly.RAST.CDS.2051 and bin44.fa_assembly.RAST.CDS.1577 and bin44.fa_assembly.RAST.CDS.1577_mRNA.
- NADP + UDP-MurNAc ⇌ NADPH + H+ + UDP-N-acetylglucosamine enolpyruvate in the cytosol. UDP-N-acetylmuramate:NADP+ oxidoreductase (EC 1.3.1.98, 1.1.1.158), encoded by (bin44.fa_assembly.RAST.CDS.938_mRNA and bin44.fa_assembly.RAST.CDS.938) or bin44.fa_assembly.RAST.CDS.938.
- Acetyl-CoA + D-Glucosamine1-phosphate → CoA + H+ + N-Acetyl-D-glucosamine1-phosphate in the cytosol. Acetyl-CoA:D-glucosamine-1-phosphate N-acetyltransferase (EC 2.3.1.157), encoded by bin44.fa_assembly.RAST.CDS.1576 and bin44.fa_assembly.RAST.CDS.1576_mRNA.
- UTP + N-Acetyl-D-glucosamine1-phosphate → PPi + UDP-N-acetylglucosamine in the cytosol. UTP:N-acetyl-alpha-D-glucosamine-1-phosphate uridylyltransferase (EC 2.7.7.23), encoded by bin44.fa_assembly.RAST.CDS.1576 and bin44.fa_assembly.RAST.CDS.1576_mRNA.
- UDP-N-acetylglucosamine + Phosphoenolpyruvate → Phosphate + UDP-N-acetylglucosamine enolpyruvate in the cytosol. Phosphoenolpyruvate:UDP-N-acetyl-D-glucosamine 1-carboxyvinyl-transferase (EC 2.5.1.7), encoded by bin44.fa_assembly.RAST.CDS.1344 and bin44.fa_assembly.RAST.CDS.1344_mRNA.